Galactose metabolism in Dichelobacter nodosus VCS1703A
Subsystem of KBase model GCF_000015345.1, a genome-scale metabolic model of Dichelobacter nodosus VCS1703A. It holds 3 reactions and 3 genes.
The model file names no subsystems; reactions are grouped by the subsystem or pathway that their identifiers have in BiGG, VMH, KEGG or MetaCyc, so a group may be only a fragment of its pathway.

1. ATP:D-tagatose-6-phosphate 1-phosphotransferase, EC 2.7.1.11, 2.7.1.144, 2.7.1.56
   ATP + D-Tagatose 6-phosphate <=> ADP + H+ + D-Tagatose 1,6-biphosphate  (cytosol)
   Genes: pfkB

2. UDPglucose 4-epimerase, EC 5.1.3.2
   UDP-glucose <=> UDP-galactose  (cytosol)
   Genes: galE

3. UDP-D-galactopyranose furanomutase, EC 5.4.99.9
   UDP-galactose <=> UDP-D-galacto-1,4-furanose  (cytosol)
   Genes: glf

Genes: pfkB, galE, glf